Tyrosine metabolism in Achromobacter xylosoxidans
Subsystem of Achromobacter xylosoxidans GCA_034078005.1 (cristalzucsd/Achromobacter_xylosoxidans), a genome-scale metabolic model of Achromobacter xylosoxidans. It holds 4 reactions and 4 genes.
The model file names no subsystems; reactions are grouped by the subsystem or pathway that their identifiers have in BiGG, VMH, KEGG or MetaCyc, so a group may be only a fragment of its pathway.

reaction | equation | compartment | EC | gene rule | PMID
34HPPOR: 4 Hydroxyphenylpyruvateoxygen oxidoreductase | 3-(4-Hydroxyphenyl)pyruvate + O2 -> CO2 + Homogentisate | cytoplasm | 1.13.11.27 | G_WPQ33845__46__1 | -
HGNTOR: Homogentisateoxygen 1 2 oxidoreductase decyclizing | O2 + Homogentisate -> H+ + 4 Maleylacetoacetate | cytoplasm | 1.13.11.5 | G_WPQ32232__46__1 or G_WPQ32232__46__1 | -
MACACI: Maleylacetoacetate isomerase | 4 Maleylacetoacetate -> 4 Fumarylacetoacetate | cytoplasm | 5.2.1.2 | G_WPQ34771__46__1 | -
FUMAC: Fumarylacetoacetase | H2O + 4 Fumarylacetoacetate -> H+ + Acetoacetate + Fumarate | cytoplasm | 3.7.1.2 | G_WPQ32233__46__1 | -

Genes: G_WPQ33845__46__1, G_WPQ34771__46__1, G_WPQ32233__46__1, G_WPQ32232__46__1